One subsystem of EC_HMR_wBiomass (SysBioChalmers/EnzymeConstrained_humanModels), a genome-scale metabolic model of Homo sapiens: 50 reactions and 12 genes.
The model file names no subsystems; reactions are grouped by the subsystem or pathway that their identifiers have in BiGG, VMH, KEGG or MetaCyc, so a group may be only a fragment of its pathway.

1. HMR_1896
   ATP [cytosol] + bilirubin-bisglucuronoside [cytosol] + H2O [cytosol] -> ADP [cytosol] + bilirubin-bisglucuronoside [extracellular] + Pi [cytosol]
   Genes: (ABCC2) or (ABCC1)

2. HMR_1853
   2 ATP [cytosol] + chenodiol [cytosol] + 2 H2O [cytosol] -> 2 ADP [cytosol] + chenodiol [extracellular] + 2 Pi [cytosol]
   Genes: (ABCC2) or (ABCC1)

3. HMR_1864
   chenodiol [extracellular] + 2 Na+ [extracellular] -> chenodiol [cytosol] + 2 Na+ [cytosol]
   Genes: (SLC10A1) or (SLC10A2)

4. (reversible)
   chenodiol [cytosol] + glutathionyl-leukotriene C4 [extracellular] + HCO3- [extracellular] -> chenodiol [extracellular] + glutathionyl-leukotriene C4 [cytosol] + HCO3- [cytosol]
   Genes: (SLC7A9) or (SLCO1A2) or (SLCO1B3)

5. HMR_1886
   chenodiol [extracellular] + glutathionyl-leukotriene C4 [cytosol] + HCO3- [cytosol] -> chenodiol [cytosol] + glutathionyl-leukotriene C4 [extracellular] + HCO3- [extracellular]
   Genes: (SLC7A9) or (SLCO1A2) or (SLCO1B3)

6. (reversible)
   chenodiol [cytosol] + HCO3- [extracellular] + S-glutathionyl-2-4-dinitrobenzene [extracellular] -> chenodiol [extracellular] + HCO3- [cytosol] + S-glutathionyl-2-4-dinitrobenzene [cytosol]
   Genes: (SLC7A9) or (SLCO1A2) or (SLCO1B3)

7. HMR_1887
   chenodiol [extracellular] + HCO3- [cytosol] + S-glutathionyl-2-4-dinitrobenzene [cytosol] -> chenodiol [cytosol] + HCO3- [extracellular] + S-glutathionyl-2-4-dinitrobenzene [extracellular]
   Genes: (SLC7A9) or (SLCO1A2) or (SLCO1B3)

8. (reversible)
   chenodiol [cytosol] + HCO3- [extracellular] + S-glutathionyl-ethacrynic acid [extracellular] -> chenodiol [extracellular] + HCO3- [cytosol] + S-glutathionyl-ethacrynic acid [cytosol]
   Genes: (SLC7A9) or (SLCO1A2) or (SLCO1B3)

9. HMR_1888
   chenodiol [extracellular] + HCO3- [cytosol] + S-glutathionyl-ethacrynic acid [cytosol] -> chenodiol [cytosol] + HCO3- [extracellular] + S-glutathionyl-ethacrynic acid [extracellular]
   Genes: (SLC7A9) or (SLCO1A2) or (SLCO1B3)

10. (reversible)
   cholate [cytosol] + GSH [extracellular] + HCO3- [extracellular] -> cholate [extracellular] + GSH [cytosol] + HCO3- [cytosol]
   Genes: (SLC7A9) or (SLCO1A2) or (SLCO1B3)

11. HMR_1875
   cholate [extracellular] + GSH [cytosol] + HCO3- [cytosol] -> cholate [cytosol] + GSH [extracellular] + HCO3- [extracellular]
   Genes: (SLC7A9) or (SLCO1A2) or (SLCO1B3)

12. (reversible)
   cholate [cytosol] + glutathionyl-leukotriene C4 [extracellular] + HCO3- [extracellular] -> cholate [extracellular] + glutathionyl-leukotriene C4 [cytosol] + HCO3- [cytosol]
   Genes: (SLC7A9) or (SLCO1A2) or (SLCO1B3)

13. HMR_1880
   cholate [extracellular] + glutathionyl-leukotriene C4 [cytosol] + HCO3- [cytosol] -> cholate [cytosol] + glutathionyl-leukotriene C4 [extracellular] + HCO3- [extracellular]
   Genes: (SLC7A9) or (SLCO1A2) or (SLCO1B3)

14. (reversible)
   cholate [cytosol] + HCO3- [extracellular] + S-glutathionyl-2-4-dinitrobenzene [extracellular] -> cholate [extracellular] + HCO3- [cytosol] + S-glutathionyl-2-4-dinitrobenzene [cytosol]
   Genes: (SLC7A9) or (SLCO1A2) or (SLCO1B3)

15. HMR_1881
   cholate [extracellular] + HCO3- [cytosol] + S-glutathionyl-2-4-dinitrobenzene [cytosol] -> cholate [cytosol] + HCO3- [extracellular] + S-glutathionyl-2-4-dinitrobenzene [extracellular]
   Genes: (SLC7A9) or (SLCO1A2) or (SLCO1B3)

16. (reversible)
   cholate [cytosol] + HCO3- [extracellular] + S-glutathionyl-ethacrynic acid [extracellular] -> cholate [extracellular] + HCO3- [cytosol] + S-glutathionyl-ethacrynic acid [cytosol]
   Genes: (SLC7A9) or (SLCO1A2) or (SLCO1B3)

17. HMR_1882
   cholate [extracellular] + HCO3- [cytosol] + S-glutathionyl-ethacrynic acid [cytosol] -> cholate [cytosol] + HCO3- [extracellular] + S-glutathionyl-ethacrynic acid [extracellular]
   Genes: (SLC7A9) or (SLCO1A2) or (SLCO1B3)

18. (reversible)
   glycocholate [cytosol] + GSH [extracellular] + HCO3- [extracellular] -> glycocholate [extracellular] + GSH [cytosol] + HCO3- [cytosol]
   Genes: (SLC7A9) or (SLCO1A2) or (SLCO1B3)

19. HMR_1862
   glycocholate [extracellular] + Na+ [extracellular] -> glycocholate [cytosol] + Na+ [cytosol]
   Genes: (SLC10A1) or (SLC10A2)

20. HMR_1868
   ATP [cytosol] + glycocholate [cytosol] + H2O [cytosol] -> ADP [cytosol] + glycocholate [extracellular] + Pi [cytosol]
   Genes: (ABCB11) or (ABCC3) or (ABCC4) or (SLC51A) or (SLC51B)

21. HMR_1863
   glycocholate [extracellular] + 2 Na+ [extracellular] -> glycocholate [cytosol] + 2 Na+ [cytosol]
   Genes: (SLC10A1) or (SLC10A2)

22. (reversible)
   glutathionyl-leukotriene C4 [extracellular] + glycocholate [cytosol] + HCO3- [extracellular] -> glutathionyl-leukotriene C4 [cytosol] + glycocholate [extracellular] + HCO3- [cytosol]
   Genes: (SLC7A9) or (SLCO1A2) or (SLCO1B3)

23. HMR_1883
   glutathionyl-leukotriene C4 [cytosol] + glycocholate [extracellular] + HCO3- [cytosol] -> glutathionyl-leukotriene C4 [extracellular] + glycocholate [cytosol] + HCO3- [extracellular]
   Genes: (SLC7A9) or (SLCO1A2) or (SLCO1B3)

24. (reversible)
   glutathionyl-leukotriene C4 [extracellular] + HCO3- [extracellular] + taurocholate [cytosol] -> glutathionyl-leukotriene C4 [cytosol] + HCO3- [cytosol] + taurocholate [extracellular]
   Genes: (SLC7A9) or (SLCO1A2) or (SLCO1B3)

25. HMR_1889
   glutathionyl-leukotriene C4 [cytosol] + HCO3- [cytosol] + taurocholate [extracellular] -> glutathionyl-leukotriene C4 [extracellular] + HCO3- [extracellular] + taurocholate [cytosol]
   Genes: (SLC7A9) or (SLCO1A2) or (SLCO1B3)

26. (reversible)
   glutathionyl-leukotriene C4 [extracellular] + HCO3- [extracellular] + taurochenodeoxycholate [cytosol] -> glutathionyl-leukotriene C4 [cytosol] + HCO3- [cytosol] + taurochenodeoxycholate [extracellular]
   Genes: (SLC7A9) or (SLCO1A2) or (SLCO1B3)

27. HMR_1892
   glutathionyl-leukotriene C4 [cytosol] + HCO3- [cytosol] + taurochenodeoxycholate [extracellular] -> glutathionyl-leukotriene C4 [extracellular] + HCO3- [extracellular] + taurochenodeoxycholate [cytosol]
   Genes: (SLC7A9) or (SLCO1A2) or (SLCO1B3)

28. (reversible)
   GSH [extracellular] + HCO3- [extracellular] + taurocholate [cytosol] -> GSH [cytosol] + HCO3- [cytosol] + taurocholate [extracellular]
   Genes: (SLC7A9) or (SLCO1A2) or (SLCO1B3)

29. HMR_1876
   glycocholate [extracellular] + GSH [cytosol] + HCO3- [cytosol] -> glycocholate [cytosol] + GSH [extracellular] + HCO3- [extracellular]
   Genes: (SLC7A9) or (SLCO1A2) or (SLCO1B3)

30. (reversible)
   glycocholate [cytosol] + HCO3- [extracellular] + S-glutathionyl-2-4-dinitrobenzene [extracellular] -> glycocholate [extracellular] + HCO3- [cytosol] + S-glutathionyl-2-4-dinitrobenzene [cytosol]
   Genes: (SLC7A9) or (SLCO1A2) or (SLCO1B3)

31. HMR_1884
   glycocholate [extracellular] + HCO3- [cytosol] + S-glutathionyl-2-4-dinitrobenzene [cytosol] -> glycocholate [cytosol] + HCO3- [extracellular] + S-glutathionyl-2-4-dinitrobenzene [extracellular]
   Genes: (SLC7A9) or (SLCO1A2) or (SLCO1B3)

32. (reversible)
   glycocholate [cytosol] + HCO3- [extracellular] + S-glutathionyl-ethacrynic acid [extracellular] -> glycocholate [extracellular] + HCO3- [cytosol] + S-glutathionyl-ethacrynic acid [cytosol]
   Genes: (SLC7A9) or (SLCO1A2) or (SLCO1B3)

33. HMR_1885
   glycocholate [extracellular] + HCO3- [cytosol] + S-glutathionyl-ethacrynic acid [cytosol] -> glycocholate [cytosol] + HCO3- [extracellular] + S-glutathionyl-ethacrynic acid [extracellular]
   Genes: (SLC7A9) or (SLCO1A2) or (SLCO1B3)

34. (reversible)
   GSH [extracellular] + HCO3- [extracellular] + taurochenodeoxycholate [cytosol] -> GSH [cytosol] + HCO3- [cytosol] + taurochenodeoxycholate [extracellular]
   Genes: (SLC7A9) or (SLCO1A2) or (SLCO1B3)

35. HMR_1877
   GSH [cytosol] + HCO3- [cytosol] + taurocholate [extracellular] -> GSH [extracellular] + HCO3- [extracellular] + taurocholate [cytosol]
   Genes: (SLC7A9) or (SLCO1A2) or (SLCO1B3)

36. (reversible)
   HCO3- [extracellular] + S-glutathionyl-2-4-dinitrobenzene [extracellular] + taurocholate [cytosol] -> HCO3- [cytosol] + S-glutathionyl-2-4-dinitrobenzene [cytosol] + taurocholate [extracellular]
   Genes: (SLC7A9) or (SLCO1A2) or (SLCO1B3)

37. HMR_1879
   GSH [cytosol] + HCO3- [cytosol] + taurochenodeoxycholate [extracellular] -> GSH [extracellular] + HCO3- [extracellular] + taurochenodeoxycholate [cytosol]
   Genes: (SLC7A9) or (SLCO1A2) or (SLCO1B3)

38. (reversible)
   HCO3- [extracellular] + S-glutathionyl-ethacrynic acid [extracellular] + taurocholate [cytosol] -> HCO3- [cytosol] + S-glutathionyl-ethacrynic acid [cytosol] + taurocholate [extracellular]
   Genes: (SLC7A9) or (SLCO1A2) or (SLCO1B3)

39. HMR_1890
   HCO3- [cytosol] + S-glutathionyl-2-4-dinitrobenzene [cytosol] + taurocholate [extracellular] -> HCO3- [extracellular] + S-glutathionyl-2-4-dinitrobenzene [extracellular] + taurocholate [cytosol]
   Genes: (SLC7A9) or (SLCO1A2) or (SLCO1B3)

40. (reversible)
   HCO3- [extracellular] + S-glutathionyl-2-4-dinitrobenzene [extracellular] + taurochenodeoxycholate [cytosol] -> HCO3- [cytosol] + S-glutathionyl-2-4-dinitrobenzene [cytosol] + taurochenodeoxycholate [extracellular]
   Genes: (SLC7A9) or (SLCO1A2) or (SLCO1B3)

41. HMR_1891
   HCO3- [cytosol] + S-glutathionyl-ethacrynic acid [cytosol] + taurocholate [extracellular] -> HCO3- [extracellular] + S-glutathionyl-ethacrynic acid [extracellular] + taurocholate [cytosol]
   Genes: (SLC7A9) or (SLCO1A2) or (SLCO1B3)

42. (reversible)
   HCO3- [extracellular] + S-glutathionyl-ethacrynic acid [extracellular] + taurochenodeoxycholate [cytosol] -> HCO3- [cytosol] + S-glutathionyl-ethacrynic acid [cytosol] + taurochenodeoxycholate [extracellular]
   Genes: (SLC7A9) or (SLCO1A2) or (SLCO1B3)

43. HMR_1893
   HCO3- [cytosol] + S-glutathionyl-2-4-dinitrobenzene [cytosol] + taurochenodeoxycholate [extracellular] -> HCO3- [extracellular] + S-glutathionyl-2-4-dinitrobenzene [extracellular] + taurochenodeoxycholate [cytosol]
   Genes: (SLC7A9) or (SLCO1A2) or (SLCO1B3)

44. HMR_1872
   ATP [cytosol] + H2O [cytosol] + taurochenodeoxycholate [cytosol] -> ADP [cytosol] + Pi [cytosol] + taurochenodeoxycholate [extracellular]
   Genes: (ABCB11) or (ABCC1) or (ABCC3) or (ABCC4) or (SLC51A) or (SLC51B)

45. HMR_1866
   2 Na+ [extracellular] + taurochenodeoxycholate [extracellular] -> 2 Na+ [cytosol] + taurochenodeoxycholate [cytosol]
   Genes: (SLC10A1) or (SLC10A2)

46. HMR_1894
   HCO3- [cytosol] + S-glutathionyl-ethacrynic acid [cytosol] + taurochenodeoxycholate [extracellular] -> HCO3- [extracellular] + S-glutathionyl-ethacrynic acid [extracellular] + taurochenodeoxycholate [cytosol]
   Genes: (SLC7A9) or (SLCO1A2) or (SLCO1B3)

47. HMR_1870
   ATP [cytosol] + H2O [cytosol] + taurocholate [cytosol] -> ADP [cytosol] + Pi [cytosol] + taurocholate [extracellular]
   Genes: (ABCB11) or (ABCC3) or (ABCC4) or (SLC51A) or (SLC51B)

48. HMR_1865
   2 Na+ [extracellular] + taurocholate [extracellular] -> 2 Na+ [cytosol] + taurocholate [cytosol]
   Genes: (SLC10A1) or (SLC10A2)

49. HMR_1867
   glycochenodeoxycholate [extracellular] + 2 Na+ [extracellular] -> glycochenodeoxycholate [cytosol] + 2 Na+ [cytosol]
   Genes: (SLC10A1) or (SLC10A2)

50. HMR_1874
   ATP [cytosol] + glycochenodeoxycholate [cytosol] + H2O [cytosol] -> ADP [cytosol] + glycochenodeoxycholate [extracellular] + Pi [cytosol]
   Genes: (ABCB11) or (ABCC3) or (ABCC4) or (SLC51A) or (SLC51B)

Genes: ABCC2, ABCC1, SLC10A1, SLC10A2, ABCB11, ABCC3, ABCC4, SLC51A, SLC51B, SLC7A9, SLCO1A2, SLCO1B3

Subsystem: Bile acid recycling